AGORA 1.03 Blautia hydrogenotrophica DSM 10507: Purine synthesis
Organism: Blautia hydrogenotrophica DSM 10507
11 reactions and 11 genes.

- N6-(1,2-Dicarboxyethyl)-AMP <=> AMP + Fumarate in the cytosol. adenylsuccinate lyase (EC 4.3.2.2), encoded by 476272.5.peg.2499.
- (S)-2-[5-Amino-1-(5-phospho-D-ribosyl)imidazole-4-carboxamido]succinate <=> 5-Amino-1-(5-Phospho-D-ribosyl)imidazole-4-carboxamide + Fumarate in the cytosol. adenylosuccinate lyase (EC 4.3.2.2), encoded by 476272.5.peg.2499.
- 10-Formyltetrahydrofolate + 5-Amino-1-(5-Phospho-D-ribosyl)imidazole-4-carboxamide <=> 5-Formamido-1-(5-phospho-D-ribosyl)imidazole-4-carboxamide + 5,6,7,8-Tetrahydrofolate in the cytosol. Phosphoribosylaminoimidazolecarboxamide Formyltransferase (EC 2.1.2.3), encoded by 476272.5.peg.2428.
- Water + IMP <=> 5-Formamido-1-(5-phospho-D-ribosyl)imidazole-4-carboxamide in the cytosol. IMP Cyclohydrolase (EC 2.1.2.3, 3.5.4.10), encoded by 476272.5.peg.2427.
- L-glutamine + Water + 5-Phospho-alpha-D-ribose 1-diphosphate => L-glutamate(1-) + Diphosphate + 5-Phospho-beta-D-ribosylamine in the cytosol. Glutamine Phosphoribosyldiphosphate Amidotransferase (EC 2.4.2.14), encoded by 476272.5.peg.2488 or 476272.5.peg.512.
- ATP + Glycine + 5-Phospho-beta-D-ribosylamine => ADP + N1-(5-Phospho-D-ribosyl)glycinamide + proton + hydrogenphosphate in the cytosol. phosphoribosylglycinamide synthetase, encoded by 476272.5.peg.2063.
- 10-Formyltetrahydrofolate + N1-(5-Phospho-D-ribosyl)glycinamide => N2-Formyl-N1-(5-phospho-D-ribosyl)glycinamide + proton + 5,6,7,8-Tetrahydrofolate in the cytosol. phosphoribosylglycinamide formyltransferase, irreversible, encoded by 476272.5.peg.2062.
- ATP + N2-Formyl-N1-(5-phospho-D-ribosyl)glycinamide + L-glutamine + Water => ADP + 2-(Formamido)-N1-(5-phospho-D-ribosyl)acetamidine + L-glutamate(1-) + proton + hydrogenphosphate in the cytosol. Phosphoribosylformylglycinamidine Synthase (EC 6.3.5.3), encoded by 476272.5.peg.2024.
- ATP + 2-(Formamido)-N1-(5-phospho-D-ribosyl)acetamidine => ADP + 5-amino-1-(5-phospho-D-ribosyl)imidazole + 2 proton + hydrogenphosphate in the cytosol. phosphoribosylaminoimidazole synthase (EC 6.3.3.1), encoded by 476272.5.peg.2061.
- 5-amino-1-(5-phospho-D-ribosyl)imidazole + ATP + Bicarbonate => 5-amino-1-(5-phospho-D-ribosyl)imidazole-4-carboxylate + ADP + proton + hydrogenphosphate in the cytosol. Phosphoribosylaminoimidazole carboxylase, encoded by 476272.5.peg.2060.
- 5-amino-1-(5-phospho-D-ribosyl)imidazole-4-carboxylate + L-aspartate(1-) + ATP => (S)-2-[5-Amino-1-(5-phospho-D-ribosyl)imidazole-4-carboxamido]succinate + ADP + proton + hydrogenphosphate in the cytosol. phosphoribosylaminoimidazolesuccinocarboxamide synthase (EC 6.3.2.6), encoded by 476272.5.peg.2498.